Path2Models BMID000000141938: Sphingolipid metabolism
Organism: Parvibaculum lavamentivorans (strain DS-1 / DSM 13023 / NCIMB 13966)
2 reactions and 2 genes.
The model assigns no subsystems; reactions are grouped by the KEGG pathway of their KEGG reaction, so a group may be only a fragment of its pathway. Arrows are two-way because the pipeline did not curate directions.

1. Digalactosylceramide galactohydrolase, EC 3.2.1.22
   H2O + lactosyl-N-acylsphingosine <-> D-galactosyl-N-acylsphingosine + D-galactopyranose  (intracellular)
   Genes: Plav_1937
   KEGG R04019, R06094

2. Sulfatide sulfohydrolase, EC 3.1.6.1, 3.1.6.8
   2 H(+) + D-galactosyl-N-acylsphingosine + sulfate <-> galactosylceramide sulfate + H2O  (intracellular)
   Genes: Plav_2014
   KEGG R04856, R06280